ML_bin_5_pep (JianfengLiu1/Biohydrogen_GEMs_iMeta): Folate biosynthesis
Organism: an organism or community that the file does not name
3 reactions and 2 genes.
The model file names no subsystems; reactions are grouped by the subsystem or pathway that their identifiers have in BiGG, VMH, KEGG or MetaCyc, so a group may be only a fragment of its pathway.

reaction | equation | compartment | EC | gene rule | PMID
DACL | 4-aminobenzoate-glutamate + H2O + H+ <-> 4-Aminobenzoate + D-Glutamate | cytosol | - | ML_bin_5_GM000472 | -
Dihydropteroate synthase | 2 Amino 4 hydroxy 6 hydroxymethyl 7 8 dihydropteridine + 4-Aminobenzoate -> Dihydropteroate + H2O | cytosol | - | ML_bin_5_GM002120 | -
Dihydroneopterin aldolase | Dihydroneopterin -> 2 Amino 4 hydroxy 6 hydroxymethyl 7 8 dihydropteridine + Glycolaldehyde | cytosol | - | - | -